Prevotella_pallens_ATCC_700821 (opencobra/cobratoolbox): Cholesterol metabolism
Organism: Prevotella pallens ATCC 700821
4 reactions and 3 genes.

1. Dimethylallyltranstransferase (DMATT), EC 2.5.1.1
   Dimethylallyl diphosphate + Isopentenyl diphosphate -> Geranyl diphosphate + Diphosphate  (cytosol)
   Genes: (g.28900.CDS.1602 or g.28900.CDS.943) and unknown gene and (g.28900.CDS.943 or g.28900.CDS.1602) and (g.28900.CDS.943 or g.28900.CDS.1602)

2. Geranyltranstransferase (GRTT), EC 2.5.1.10
   Geranyl diphosphate + Isopentenyl diphosphate -> Farnesyl diphosphate + Diphosphate  (cytosol)
   Genes: ((g.28900.CDS.1602 or g.28900.CDS.943) and (g.28900.CDS.943 or g.28900.CDS.1602) and (g.28900.CDS.943 or g.28900.CDS.1602) and unknown gene) or (g.28900.CDS.943 or g.28900.CDS.1602)

3. Farnesyltranstransferase (FRTT), EC 2.5.1.29
   Farnesyl diphosphate + Isopentenyl diphosphate -> 2-trans,6-trans,10-trans-geranylgeranyl diphosphate(3-) + Diphosphate  (cytosol)
   Genes: g.28900.CDS.943 or g.28900.CDS.1602

4. Farnesyltranstransferase (Trans, Trans, Cis-Geranylgeranyl Diphosphate-Generating) (FT), EC 2.5.1.-
   Farnesyl diphosphate + Isopentenyl diphosphate -> Diphosphate + trans,trans,cis-Geranylgeranyl diphosphate  (cytosol)
   Genes: g.28900.CDS.148

Genes: g.28900.CDS.1602, g.28900.CDS.943, g.28900.CDS.148